One subsystem of AGORA 1.03 Streptococcus pseudopneumoniae IS7493, a genome-scale metabolic model of Streptococcus pseudopneumoniae IS7493: 6 reactions and 6 genes.

1. L-arabinitol:NADP oxidoreductase
   L-arabinitol + NADP+ <-> L-arabinose + H+ + NADPH  (cytosol)
   Genes: g.23632.CDS.1884

2. L-arabinose isomerase, EC 5.3.1.4, 5.3.1.5
   L-arabinose <-> L-Ribulose  (cytosol)
   Genes: g.23632.CDS.900

3. D ribose aldose ketose isomerase
   D-ribose <-> D-ribulose  (cytosol)
   Genes: g.23632.CDS.1979

4. ATP:D-ribulose-5-phosphate 1-phosphotransferase
   ATP + D-ribulose 5-phosphate(2-) <-> ADP + H+ + D-Ribulose 1,5-bisphosphate  (cytosol)
   Genes: g.23632.CDS.2134

5. L-ribulose-5-phosphate 3-epimerase
   L-Ribulose 5-phosphate <-> L-Xylulose 5-phosphate  (cytosol)
   Genes: 1054460.4.peg.2003

6. xylose isomerase, EC 5.3.1.5
   aldehydo-D-xylose <-> D-xylulose  (cytosol)
   Genes: g.23632.CDS.2150

Subsystem: Pentose and glucuronate interconversions